# Nitrogen metabolism - Aeromonas sp. CU5
KEGG pathway aem00910
Organism: Aeromonas sp. CU5 (Prokaryotes > Bacteria > other Gammaproteobacteria > Aeromonas)
The steps and any description are KEGG's general ones. This genome's genes are matched to them by orthology.
Class: Metabolism > Energy metabolism

Dissimilatory nitrate reduction, nitrate => ammonia (module M00530, complete in this genome):
Step 1: Nitrate => Nitrite. Nitrite + Acceptor + H2O <=> Nitrate + Reduced acceptor (R00798, EC 1.7.99.-). Catalysed by nitrate reductase (cytochrome): CK911_02775; nitrate reductase (cytochrome), electron transfer subunit: CK911_02790. Alternatively: 2 Ferrocytochrome + Nitrate <=> 2 Ferricytochrome + Nitrite + H2O (R03071, EC 1.9.6.1). Catalysed by nitrate reductase (cytochrome): CK911_02775.
Step 2: Nitrite => Ammonia. Ammonia + 3 NAD+ + 2 H2O <=> Nitrite + 3 NADH + 3 H+ (R00787, EC 1.7.1.15). Catalysed by nitrite reductase (NADH) large subunit: CK911_17820; nitrite reductase (NADH) small subunit: nirD (CK911_17815). Alternatively: Ammonia + 2 H2O + 6 Ferricytochrome c <=> Nitrite + 6 Ferrocytochrome c + 6 H+ (R05712, EC 1.7.2.2). Catalysed by nitrite reductase (cytochrome c-552): nrfA (CK911_07490).

Further reactions:
* Carbamoyl phosphate => Carbamate. ATP + Carbamate <=> ADP + Carbamoyl phosphate (R01395, EC 2.7.2.2). Catalysed by carbamate kinase: arcC (CK911_06185), arcC (CK911_16060).
* Ammonia => L-Glutamine. ATP + L-Glutamate + Ammonia <=> ADP + Orthophosphate + L-Glutamine (R00253, EC 6.3.1.2). Catalysed by glutamine synthetase: glnA (CK911_16185), CK911_17970.
* L-Glutamate <=> Ammonia. L-Glutamate + NAD+ + H2O <=> 2-Oxoglutarate + Ammonia + NADH + H+ (R00243, EC 1.4.1.2). Catalysed by glutamate dehydrogenase: CK911_06840.
* L-Glutamate <=> Ammonia. L-Glutamate + NADP+ + H2O <=> 2-Oxoglutarate + Ammonia + NADPH + H+ (R00248, EC 1.4.1.13). Catalysed by glutamate synthase (NADPH) large chain: CK911_09165; glutamate synthase (NADPH) small chain: CK911_09170.
* L-Glutamine => L-Glutamate. 2 L-Glutamate + NADP+ <=> L-Glutamine + 2-Oxoglutarate + NADPH + H+ (R00114, EC 1.4.1.13). Catalysed by glutamate synthase (NADPH) large chain: CK911_09165; glutamate synthase (NADPH) small chain: CK911_09170.
* CO2 => HCO3-. HCO3- + H+ <=> CO2 + H2O (R10092, EC 4.2.1.1). Catalysed by carbonic anhydrase: CK911_15535.
* Hydroxylamine => Ammonia. Ammonia + NAD+ + H2O <=> Hydroxylamine + NADH + H+ (R00143, EC 1.7.99.1). Catalysed by hydroxylamine reductase: CK911_13170.

Modules complete in this genome:
* Dissimilatory nitrate reduction, nitrate => ammonia (M00530)
